mbry_add_from_modelseeddrf_1 (xinlia/BuildGEM): Aminobenzoate degradation
Organism: an organism or community that the file does not name
4 reactions.
The model file names no subsystems; reactions are grouped by the subsystem or pathway that their identifiers have in BiGG, VMH, KEGG or MetaCyc, so a group may be only a fragment of its pathway.

- Benzoyl phosphate + H2O => Benzoate + Phosphate + H+ in the cytosol. Benzoyl phosphate phosphohydrolase (EC 3.6.1.7), no gene assigned.
- Benzamide + H2O => NH3 + Benzoate in the cytosol. Acylamide aminohydrolase (EC 3.5.1.4), no gene assigned.
- (S)-Mandelate <=> (R)-Mandelate in the cytosol. mandelate racemase (EC 5.1.2.2), no gene assigned.
- 3-Hydroxy-5-oxohexanoate + Acetyl-CoA => 3-Hydroxy-5-oxohexanoyl-CoA + Acetate in the cytosol. 3-hydroxy-5-oxohexanoyl-CoA:acetate CoA-transferase (EC 2.8.3.-, 2.8.3.8), no gene assigned.